Path2Models BMID000000140454: Nitrogen metabolism
Organism: Bradyrhizobium japonicum (strain USDA 110)
30 reactions and 70 genes.
The model assigns no subsystems; reactions are grouped by the KEGG pathway of their KEGG reaction, so a group may be only a fragment of its pathway. Arrows are two-way because the pipeline did not curate directions.

reaction | equation | compartment | EC | gene rule | PMID
L-Glutamate:ammonia ligase (ADP-forming) | H(+) + L-glutamine zwitterion + ADP + phosphate <-> NH4(+) + ATP + L-glutamate | intracellular | 6.3.1.2 | bll1069 or blr4169 or blr4835 or blr4949 or bll3935 or bll4798 or MetaCyc_GJEJ_2104_MONOMER or MetaCyc_GJEJ_4193_MONOMER or MetaCyc_GJEJ_4195_MONOMER or MetaCyc_GJEJ_4868_MONOMER or MetaCyc_GJEJ_4985_MONOMER or MetaCyc_GJEJ_1078_MONOMER | -
L-Glutamate:NADP+ oxidoreductase (transaminating) | H(+) + 2-oxoglutarate + L-glutamine zwitterion + NADPH <-> NADP(+) + 2 L-glutamate | intracellular | 1.4.1.13 | blr7743 or blr7744 or bll7416 or blr3627 or blr7995 or bll6010 or blr6298 or MetaCyc_GJEJ_99_MONOMER or MetaCyc_GJEJ_6793_MONOMER or MetaCyc_GJEJ_7799_MONOMER or MetaCyc_GJEJ_7800_MONOMER | -
L-glutamate:NAD+ oxidoreductase (transaminating) | H(+) + NADH(2-) + 2-oxoglutarate + L-glutamine zwitterion <-> NAD(+) + 2 L-glutamate | intracellular | 1.4.1.14 | blr7743 or blr7744 or bll7416 or blr3627 or blr7995 or bll6010 or blr6298 or MetaCyc_GJEJ_99_MONOMER or MetaCyc_GJEJ_6793_MONOMER or MetaCyc_GJEJ_7799_MONOMER | -
L-glutamate:NAD+ oxidoreductase (deaminating) | H2O + NAD(+) + L-glutamate <-> H(+) + NADH(2-) + NH4(+) + 2-oxoglutarate | intracellular | 1.4.1.2, 1.4.1.3, 1.4.1.4 | blr7995 or bll7416 or blr3627 or blr7743 or blr7744 | -
L-Glutamate:NADP+ oxidoreductase (deaminating) | H2O + NADP(+) + L-glutamate <-> H(+) + NH4(+) + 2-oxoglutarate + NADPH | intracellular | 1.4.1.13, 1.4.1.2, 1.4.1.3, 1.4.1.4 | bll7416 or blr3627 or blr7743 or blr7744 or blr7995 or MetaCyc_GJEJ_99_MONOMER or MetaCyc_GJEJ_6793_MONOMER or MetaCyc_GJEJ_7799_MONOMER or MetaCyc_GJEJ_7800_MONOMER | -
L-glutamate:ferredoxin oxidoreductase (transaminating) | 2 H(+) + 2 reduced ferredoxin + 2-oxoglutarate + L-glutamine zwitterion <-> 2 oxidized ferredoxin + 2 L-glutamate | intracellular | 1.4.7.1 | MetaCyc_GJEJ_99_MONOMER or MetaCyc_GJEJ_6793_MONOMER or MetaCyc_GJEJ_7799_MONOMER | -
Ammonia:ferredoxin oxidoreductase | 7 H(+) + nitrite + 6 reduced ferredoxin <-> NH4(+) + 6 oxidized ferredoxin + 2 H2O | intracellular | 1.7.7.1 | bll4571 or blr2808 or MetaCyc_GJEJ_1497_MONOMER or MetaCyc_GJEJ_4603_MONOMER | -
reduced ferredoxin:dinitrogen oxidoreductase (ATP-hydrolysing) | 8 H(+) + 8 reduced ferredoxin + 16 H2O + 16 ATP + dinitrogen <-> 2 NH4(+) + 8 oxidized ferredoxin + 16 ADP + 16 phosphate + H2 | intracellular | 1.18.6.1 | blr1743 or blr1744 or blr1769 or blr1771 | -
nitrite:ferredoxin oxidoreductase | nitrite + 2 oxidized ferredoxin + H2O <-> 2 reduced ferredoxin + nitrate | intracellular | 1.7.7.2 | blr2809 or blr7038 or blr7039 or MetaCyc_GJEJ_2833_MONOMER or MetaCyc_GJEJ_7089_MONOMER or MetaCyc_GJEJ_7090_MONOMER or MetaCyc_GJEJ_7091_MONOMER or MetaCyc_GJEJ_7143_MONOMER | -
nitrite:acceptor oxidoreductase | nitrite + H2O + an oxidized electron acceptor <-> nitrate + AH2 | intracellular | 1.7.99.4 | blr2809 or blr7038 or blr7039 or MetaCyc_GJEJ_2833_MONOMER or MetaCyc_GJEJ_7089_MONOMER or MetaCyc_GJEJ_7090_MONOMER or MetaCyc_GJEJ_7091_MONOMER or MetaCyc_GJEJ_7092_MONOMER or MetaCyc_GJEJ_7143_MONOMER | -
nitrite:NAD+ oxidoreductase | H(+) + NADH(2-) + nitrate <-> nitrite + H2O + NAD(+) | intracellular | 1.17.3.2, 1.7.1.1, 1.7.1.2 | blr2809 or blr7038 or blr7039 | -
NIRBD-RXN.c | 5 H(+) + 3 NADH(2-) + nitrite <-> NH4(+) + 2 H2O + 3 NAD(+) | intracellular | 1.6.6.-, 1.7.1.4 | blr2808 or bll4571 | -
nitrous-oxide:NAD+ oxidoreductase | H2O + dinitrogen oxide + NAD(+) <-> H(+) + NADH(2-) + 2 nitric oxide | intracellular | 1.7.1.14, 1.7.2.5, 1.7.99.7 | blr3214 or blr3215 | -
nitric-oxide:ferricytochrome-c oxidoreductase | H2O + nitric oxide + ferricytochrome c <-> H(+) + nitrite + ferrocytochrome c | intracellular | 1.7.2.1 | blr7089 | -
nitrogen:ferricytochrome-c oxidoreductase (N2O-forming) | H2O + 2 ferricytochrome c + dinitrogen <-> 2 H(+) + 2 ferrocytochrome c + dinitrogen oxide | intracellular | 1.7.2.4 | blr0315 | -
nitrous-oxide:ferricytochrome-c oxidoreductase | H2O + 2 ferricytochrome c + dinitrogen oxide <-> 2 H(+) + 2 nitric oxide + 2 ferrocytochrome c | intracellular | 1.7.2.5 | blr3214 or blr3215 | -
ammonia:ferricytochrome-c oxidoreductase | 6 H(+) + nitrite + 6 ferrocytochrome c <-> NH4(+) + 2 H2O + 6 ferricytochrome c | intracellular | 1.7.2.2 | bll4571 or blr2808 | -
Formamide amidohydrolase | formamide + H2O <-> NH4(+) + formate | intracellular | 3.5.1.49 | blr0972 or blr6144 or MetaCyc_GJEJ_6191_MONOMER | -
Nitrite reductase (NAD(P)H) | 5 H(+) + nitrite + 3 NADPH <-> NH4(+) + 2 H2O + 3 NADP(+) | intracellular | 1.7.1.4 | blr2808 or bll4571 or MetaCyc_GJEJ_2832_MONOMER | -
nitrite:NADP+ oxidoreductase | H(+) + nitrate + NADPH <-> nitrite + H2O + NADP(+) | intracellular | 1.7.1.1, 1.7.1.2, 1.7.1.3 | blr2809 or blr7038 or blr7039 or MetaCyc_GJEJ_2833_MONOMER or MetaCyc_GJEJ_7089_MONOMER or MetaCyc_GJEJ_7090_MONOMER or MetaCyc_GJEJ_7091_MONOMER or MetaCyc_GJEJ_7143_MONOMER | -
nitrous-oxide:NADP+ oxidoreductase | H2O + NADP(+) + dinitrogen oxide <-> H(+) + 2 nitric oxide + NADPH | intracellular | 1.7.1.14, 1.7.2.5 | blr3214 or blr3215 or MetaCyc_GJEJ_3236_MONOMER or MetaCyc_GJEJ_3238_MONOMER or MetaCyc_GJEJ_3239_MONOMER | -
nitric-oxide:oxidized azurin oxidoreductase | H2O + nitric oxide + an oxidized azurin <-> H(+) + nitrite + a reduced azurin | intracellular | 1.7.2.1 | blr7089 | -
ethylnitronate:oxygen 2-oxidoreductase (nitrite-forming) | H(+) + nitrite + H2O + flavin mononucleotide + acetaldehyde <-> FMNH2 + nitroethane + dioxygen | intracellular | 1.13.12.16 | bll3143 or bll5091 or bll5092 or blr1327 or blr2606 | -
R09808 | dinitrogen oxide + dinitrogen <-> hydrogen azide + nitric oxide | intracellular | 1.7.1.14 | blr3214 or blr3215 | -
R09809 | H2O + dinitrogen oxide <-> NH4(+) + nitric oxide | intracellular | 1.7.1.14 | blr3214 or blr3215 | -
Nitrile aminohydrolase | 2 H2O + a nitrile <-> NH4(+) + fatty acid anion | intracellular | 3.5.5.1, 3.5.5.2, 3.5.5.5, 3.5.5.7 | blr3397 or MetaCyc_GJEJ_3421_MONOMER or MetaCyc_GJEJ_6449_MONOMER | -
Reduced flavodoxin:dinitrogen oxidoreductase (ATP-hydrolysing) | H2O + ATP + 6 a reduced flavodoxin + dinitrogen <-> 2 NH4(+) + 6 an oxidized flavodoxin + ADP + phosphate | intracellular | 1.19.6.1 | blr1743 or blr1744 or blr1769 or blr1771 | -
carbamate hydro-lyase | 2 H(+) + carbamate <-> CO(2) + NH4(+) | intracellular | 3.5.1.110, 4.2.1.104 | - | -
carbonate hydro-lyase (carbon-dioxide-forming) | H(+) + bicarbonate <-> CO(2) + H2O | intracellular | 1.6.5.4, 4.2.1.1 | bll1137 or bll2065 or bll4863 or bll4865 or blr0500 or MetaCyc_GJEJ_503_MONOMER or MetaCyc_GJEJ_1147_MONOMER or MetaCyc_GJEJ_2085_MONOMER or MetaCyc_GJEJ_4896_MONOMER or MetaCyc_GJEJ_4898_MONOMER | -
Cyanate C-N-lyase | H(+) + CO(2) + carbamate <-> H(+) + isocyanic acid + bicarbonate | intracellular | 4.2.1.104 | bll5731 | -